One subsystem of 2702.152 (emmamglass/bacterialvaginosis_interactions), a genome-scale metabolic model of Gardnerella vaginalis: 6 reactions and 10 genes.
The model file names no subsystems; reactions are grouped by the subsystem or pathway that their identifiers have in BiGG, VMH, KEGG or MetaCyc, so a group may be only a fragment of its pathway.
Identifiers like nop:Nos7524_1812 are KEGG genes, often of other species, which seem to stand in for this genome's matching genes.

1. Phenylpyruvate keto-enol-isomerase, EC 5.3.2.1
   Phenylpyruvate ⇌ enol-Phenylpyruvate  (cytosol)
   Genes: nop:Nos7524_1812

2. Phenylalanine Transaminase, EC 2.6.1.1, 2.6.1.5, 2.6.1.57
   L-Glutamate + Phenylpyruvate ⇌ 2-Oxoglutarate + L-Phenylalanine  (cytosol)
   Genes: gvh:HMPREF9231_0222 or gvh:HMPREF9231_1230

3. 2-phenylacetamide amidohydrolase, EC 3.5.1.4
   2-Phenylacetamide + H2O + H+ ⇌ PACT + NH3  (cytosol)
   Genes: vei:Veis_0353 or lagg:B0E33_10030

4. Phenylacetate-Coa Ligase, EC 6.2.1.30
   ATP + CoA + PACT → Phenylacetyl-CoA + PPi + AMP + 2 H+  (cytosol)
   Genes: dov:DSCO28_35770 or dalk:DSCA_28400 or dwd:DSCW_47150

5. N-Benzoylglycine amidohydrolase, EC 3.5.1.32
   Hippurate + H2O ⇌ Glycine + Benzoate  (cytosol)
   Genes: spe:Spro_3206

6. Acetaldehyde Dehydrogenase (Acetylating), EC 1.2.1.10
   NAD + CoA + Acetaldehyde ⇌ NADH + Acetyl-CoA + H+  (cytosol)
   Genes: gvg:HMPREF0421_21285

Subsystem: Phenylalanine metabolism